One subsystem of 997873.77 (emmamglass/PATHGENN), a genome-scale metabolic model of Bacteroides caccae CL03T12C61: 4 reactions and 3 genes.
The model file names no subsystems; reactions are grouped by the subsystem or pathway that their identifiers have in BiGG, VMH, KEGG or MetaCyc, so a group may be only a fragment of its pathway.
Identifiers like bcac:CGC64_05380 are KEGG genes, often of other species, which seem to stand in for this genome's matching genes.

- Phosphate + Acetyl-CoA <-> Acetylphosphate + CoA in the cytosol. Acetyl-Coa:Phosphate Acetyltransferase (EC 2.3.1.8), encoded by bcac:CGC64_05380.
- ATP + Acetate <-> ADP + Acetylphosphate in the cytosol. Acetate Kinase (Ec:2.7.2.1) (EC 2.7.2.15), encoded by bcac:CGC64_05385.
- H+ + 3-Sulfinoalanine -> Hypotaurine + CO2 in the cytosol. 3-Sulfino-L-alanine carboxy-lyase (EC 4.1.1.15, 4.1.1.29), encoded by bcac:CGC64_01405.
- H+ + L-Cysteate -> CO2 + Taurine in the cytosol. 3-Sulfo-L-Alanine Carboxy-Lyase (Taurine-Forming) (EC 4.1.1.-, 4.1.1.15, 4.1.1.29), encoded by bcac:CGC64_01405.

Genes: bcac:CGC64_05380, bcac:CGC64_01405, bcac:CGC64_05385

Subsystem: Taurine and hypotaurine metabolism